Valine, leucine and isoleucine biosynthesis in Micavibrio aeruginosavorus ARL-13
Subsystem of KBase model GCF_000226315.1, a genome-scale metabolic model of Micavibrio aeruginosavorus ARL-13. It holds 4 reactions and 5 genes.
The model file names no subsystems; reactions are grouped by the subsystem or pathway that their identifiers have in BiGG, VMH, KEGG or MetaCyc, so a group may be only a fragment of its pathway.

- 3-Isopropylmalate <-> H2O + 2-Isopropylmaleate in the cytosol. 3-Isopropylmalate hydro-lyase (EC 4.2.1.33), encoded by MICA_RS07210 or MICA_RS07195 or (MICA_RS07195 and MICA_RS07210).
- 2-Isopropylmalate <-> H2O + 2-Isopropylmaleate in the cytosol. 2-Isopropylmalate hydro-lyase (EC 4.2.1.33), encoded by MICA_RS07210 or MICA_RS07195 or (MICA_RS07195 and MICA_RS07210).
- NAD + 3-Isopropylmalate <-> NADH + H+ + 2-isopropyl-3-oxosuccinate in the cytosol. 3-Isopropylmalate:NAD+ oxidoreductase (EC 1.1.1.85), encoded by MICA_RS07215.
- H2O + NAD + L-Isoleucine <-> NADH + NH3 + H+ + 3MOP in the cytosol. L-Isoleucine:NAD+ oxidoreductase(deaminating) (EC 1.4.1.9), encoded by MICA_RS02825 and MICA_RS08470.

Genes: MICA_RS07210, MICA_RS07195, MICA_RS07215, MICA_RS02825, MICA_RS08470